ubiquinol-6 biosynthesis from 4-hydroxybenzoate (eukaryotic) in an organism or community that the file does not name
Subsystem of Oscillatoria-nigro-viridis (paromita98/RECONSTRUCTION-OF-GENOME-SCALE-METABOLIC-MODEL), a genome-scale metabolic model of an organism or community that the file does not name. It holds 13 reactions.

- S-Adenosyl-L-methionine + 3-Hexaprenyl-4,5-dihydroxybenzoate <-> H+ + S-Adenosyl-homocysteine + 3-Hexaprenyl-4-hydroxy-5-methoxybenzoate in the cytosol. S-adenosyl-L-methionine:3-hexaprenyl-4,5-dihydroxylate O-methyltransferase (EC 2.1.1.114), no gene assigned. KEGG R04711; MetaNetX MNXR94862.
- S-Adenosyl-L-methionine + 3-Demethylubiquinone-9 <-> S-Adenosyl-homocysteine + Ubiquinone-9 in the cytosol. S-adenosyl-L-methionine:2-nonaprenyl-3-methyl-5-hydroxy-6-methoxy-1,4-benzoquinone 3-O-methyltransferase (EC 2.1.1.64), no gene assigned. KEGG R07235; MetaNetX MNXR110921.
- S-Adenosyl-L-methionine + 2-Octaprenyl-3-methyl-5-hydroxy-6-methoxy-1,4-benzoquinol <-> H+ + S-Adenosyl-homocysteine + Ubiquinol-8 in the cytosol. 5-demethylubiquinone-8 methyltransferase (EC 2.1.1.64), no gene assigned. MetaNetX MNXR97527.
- S-Adenosyl-L-methionine + 2-Octaprenyl-3-methyl-5-hydroxy-6-methoxy-1,4-benzoquinone <-> H+ + S-Adenosyl-homocysteine + Ubiquinone-8 in the cytosol. 3-demethylubiquinone-9 3-o-methyltransferase (EC 2.1.1.64), no gene assigned. KEGG R05614; MetaNetX MNXR109714.
- S-Adenosyl-L-methionine + 2-Hexaprenyl-3-methyl-5-hydroxy-6-methoxy-1,4-benzoquinone <-> S-Adenosyl-homocysteine + Ubiquinone-6 in the cytosol. S-adenosyl-L-methionine:2-hexaprenyl-3-methyl-5-hydroxy-6-methoxy-1,4-benzoquinone 3-O-methyltransferase (EC 2.1.1.114), no gene assigned. KEGG R02175; MetaNetX MNXR107349.
- S-Adenosyl-L-methionine + 3-Polyprenyl-4,5-dihydroxybenzoate <-> H+ + S-Adenosyl-homocysteine + 3-Polyprenyl-4-hydroxy-5-methoxybenzoate in the cytosol. S-adenosyl-L-methionine:3-Polyprenyl-4,5-dihydroxylate5-O-methyltransferase (EC 2.1.1.114), no gene assigned.
- S-Adenosyl-L-methionine + 2-Polyprenyl-3-methyl-5-hydroxy-6-methoxy-1,4-benzoquinone <-> H+ + S-Adenosyl-homocysteine + Q in the cytosol. R08781 (EC 2.1.1.64), no gene assigned.
- S-Adenosyl-L-methionine + 2-Hexaprenyl-6-methoxy-1,4-benzoquinone -> H+ + S-Adenosyl-homocysteine + 2-Hexaprenyl-3-methyl-6-methoxy-1,4-benzoquinone in the cytosol. rxn03391 (EC 2.1.1.201), no gene assigned. KEGG R04983; MetaNetX MNXR109269.
- S-Adenosyl-L-methionine + 2-Octaprenyl-6-methoxy-1,4-benzoquinone -> H+ + S-Adenosyl-homocysteine + 2-Octaprenyl-3-methyl-6-methoxy-1,4-benzoquinone in the cytosol. rxn03397_c0 (EC 2.1.1.201), no gene assigned. KEGG R04990; MetaNetX MNXR105158.
- 4-Hydroxybenzoate + all-trans-Hexaprenyl diphosphate -> PPi + H+ + 3-Hexaprenyl-4-hydroxybenzoate in the cytosol. rxn03894 (EC 2.5.1.39), no gene assigned. KEGG R05616; MetaNetX MNXR100569.
- 4-Hydroxybenzoate + Solanesyl diphosphate -> PPi + H+ + Nonaprenyl-4-hydroxybenzoate in the cytosol. solanesyl-diphosphate:4-hydroxybenzoate nonaprenyltransferase (EC 2.5.1.39), no gene assigned. KEGG R07273; MetaNetX MNXR110956.
- S-Adenosyl-L-methionine + 2-Octaprenyl-6-methoxy-1,4-benzoquinol -> H+ + S-Adenosyl-homocysteine + 2-Octaprenyl3-methyl-6-methoxy- 1,4-benzoquinol in the cytosol. 2-Octaprenyl-6-methoxy-benzoquinol methylase (EC 2.1.1.201), no gene assigned.
- S-Adenosyl-L-methionine + 2-Polyprenyl-6-methoxy-1,4-benzoquinone -> H+ + S-Adenosyl-homocysteine + 2-Polyprenyl-3-methyl-6-methoxy-1,4-benzoquinone in the cytosol. R08774 (EC 2.1.1.201), no gene assigned.